One subsystem of AGORA2 Escherichia coli FVEC1412, a genome-scale metabolic model of Escherichia coli FVEC1412, version 2.01: 9 reactions and 12 genes.

1. Ferrochelatase, Cytosol
   Fe2+ + Protoporphyrin -> 2 H+ + Protoheme  (cytosol)
   Genes: ECGG_RS19195
   MetaNetX MNXR70157

2. Heme O synthase, EC 2.5.1.-
   Farnesyl diphosphate + H2O + Protoheme -> Heme O + Diphosphate  (cytosol)
   Genes: ECGG_RS19430
   MetaNetX MNXR83103

3. glutamate-1-semialdehyde aminotransferase, EC 5.4.3.8
   L-Glutamate 1-semialdehyde <-> 5-Amino-4-oxopentanoate  (cytosol)
   Genes: ECGG_RS20990
   MetaNetX MNXR2422

4. Porphobilinogen Synthase, EC 4.2.1.24
   2 5-Amino-4-oxopentanoate -> 2 H2O + H+ + Porphobilinogen  (cytosol)
   Genes: ECGG_RS19710 or WP_000444015.1
   Rhea 24067; KEGG R00036; MetaNetX MNXR103095

5. Hydroxymethylbilane Synthase, EC 2.5.1.61, 4.3.1.8
   H2O + 4 Porphobilinogen -> Hydroxymethylbilane + 4 Ammonium  (cytosol)
   Genes: ECGG_RS01175
   Rhea 13188; KEGG R00084; MetaNetX MNXR100658

6. Uroporphyrinogen-Iii Synthase, EC 4.2.1.75
   Hydroxymethylbilane -> H2O + Uroporphyrinogen III  (cytosol)
   Genes: (WP_000026054.1 or ECGG_RS01180) or (ECGG_RS19865 or WP_001275859.1)
   KEGG R03165; MetaNetX MNXR105139

7. Uroporphyrinogen Decarboxylase (Uroporphyrinogen Iii), EC 4.1.1.37
   4 H+ + Uroporphyrinogen III -> 4 CO2 + Coproporphyrinogen III  (cytosol)
   Genes: ECGG_RS00255
   KEGG R03197; MetaNetX MNXR105140

8. Coproporphyrinogen Oxidase (O2 Required), EC 1.3.3.3
   Coproporphyrinogen III + 2 H+ + O2 -> 2 CO2 + 2 H2O + Protoporphyrinogen IX  (cytosol)
   Genes: ECGG_RS08525
   Rhea 18260; KEGG R03220; MetaNetX MNXR96880

9. uroporphyrinogen decarboxylase (uroporphyrinogen I), EC 4.1.1.37
   UroporphyrinogenI + 4 H+ -> 4 CO2 + Coproporphyrinogen I  (cytosol)
   Genes: ECGG_RS00255
   MetaNetX MNXR5289

Genes: ECGG_RS08525, ECGG_RS19195, ECGG_RS20990, ECGG_RS19430, ECGG_RS01175, ECGG_RS19710, WP_000444015.1, WP_000026054.1, ECGG_RS01180, ECGG_RS19865, WP_001275859.1, ECGG_RS00255

Subsystem: Heme synthesis